A KEGG organism pathway
Organism: Novipirellula sp. SH528 (Prokaryotes > Bacteria > Planctomycetota > Novipirellula)
Genes are placed on KEGG's reference pathway by orthology. The organism may not use every step.
Only part of this genome's gene assignments is listed here.

Reactions
* Nitrite => Ammonia. Ammonia + 2 H2O + 6 Ferricytochrome c <=> Nitrite + 6 Ferrocytochrome c + 6 H+ (R05712, EC 1.7.2.2). Catalysed by cytochrome c nitrite reductase small subunit: nrfH (SH528x_006785).

The pathway described above: Nitrogen cycle - Novipirellula sp. SH528
KEGG pathway novi01310
Class: Pathway map

This map is essentially the same as map00910 Nitrogen metabolism, but an emphasis here is how chemical compounds are transformed as a biogeochemical cycle and how different microorganisms are involved in specific transformation processes represented by KEGG module M numbers. They include: nitrogen fixation of converting atmospheric nitrogen to ammonia by diazotrophs, such as Rhizobium and Klebsiella, nitrification or oxidation of ammonia to nitrite and nitrate by denitrifying bacteria, such as Nitrosospira, denitrification or reduction of nitrate ultimately to molecular nitrogen by denitrifying bacteria, such as Pseudomonas, dissimilatory nitrate reduction from nitrate to ammonia by many bacteria including Enterobacteria, and annamox or anaerobic ammonium oxidation for conversion of nitrite and ammonium ion directly to molecular nitrogen by certain Planctomycetota. In the nitrogen cycle, eukaryotes are involved only in the energy-consuming assimilatory nitrate reduction. More details of organism groups responsible for each transformation step can be viewed from Taxonomy mapping.
